(22.1.2) L-cysteine degradation in an organism or community that the file does not name
Subsystem of dec_sp_cf (Porthmeus/MeMoMe), a genome-scale metabolic model of an organism or community that the file does not name. It holds 3 reactions.

1. O-Succinyl-L-homoserine succinate-lyase (deaminating; 2-oxobutanoate-forming) (rxn00740), EC 2.5.1.48, 4.3.1.-
   H2O + O-Succinyl-L-homoserine -> 2-Oxobutyrate + NH3 + H+ + Succinate  (cytosol)

2. (S)-2-Aceto-2-hydroxybutanoate pyruvate-lyase (carboxylating) (rxn03194), EC 2.2.1.6
   2-Oxobutyrate + 2-Hydroxyethyl-ThPP -> 2-Aceto-2-hydroxybutanoate + TPP  (cytosol) Closed in the default model.

3. 2-Acetolactate pyruvate-lyase (carboxylating) (rxn02185), EC 2.2.1.6
   TPP + ALCTT -> Pyruvate + 2-Hydroxyethyl-ThPP  (cytosol)